superpathway of chorismate metabolism in Collinsella tanakaei
Subsystem of 626935.0 (lanl/friendlyNets), a genome-scale metabolic model of Collinsella tanakaei. It holds 4 reactions and 1 gene.
The model file names no subsystems; reactions are grouped by the subsystem or pathway that their identifiers have in BiGG, VMH, KEGG or MetaCyc, so a group may be only a fragment of its pathway.

reaction | equation | compartment | EC | gene rule | PMID
rxn00299_c0: GTP 7,8-8,9-dihydrolase | H2O + GTP → Formate + H+ + 7,8-Dihydroneopterin 3'-triphosphate | cytosol | 3.5.4.16 | PWM13757.1 | -
rxn08333_c0: 1,4-dihydroxy-2-naphthoate octaprenyltransferase | 1-4-Dihydroxy-2-naphthoate + Farnesylfarnesylgeraniol → CO2 + PPi + 2-Demethylmenaquinol 8 | cytosol | 2.5.1.74 | - | -
rxn08130_c0: S-adenosylmethione:2-demthylmenaquinole methyltransferase (menaquinone 8) | S-Adenosyl-L-methionine + 2-Demethylmenaquinol 8 → S-Adenosyl-homocysteine + H+ + Menaquinol 8 | cytosol | 2.1.1.163 | - | -
rxn40674_c0: 5-demethylubiquinone-8 methyltransferase | S-Adenosyl-L-methionine + 2-Octaprenyl-3-methyl-5-hydroxy-6-methoxy-1,4-benzoquinone → S-Adenosyl-homocysteine + H+ + Ubiquinol-8 | cytosol | 2.1.1.64 | - | -